One subsystem of 726.440 (emmamglass/PATHGENN), a genome-scale metabolic model of Haemophilus haemolyticus: 17 reactions and 12 genes.
The model file names no subsystems; reactions are grouped by the subsystem or pathway that their identifiers have in BiGG, VMH, KEGG or MetaCyc, so a group may be only a fragment of its pathway.
The model names genes by KEGG entries, such as hhz:NCTC10839_00363. These are probably homologs, not this organism's own genes.

- 2 Pyruvate + H+ -> CO2 + (2S)-2-hydroxy-2-methyl-3-oxobutanoate in the cytosol. (S)-2-acetolactate pyruvate-lyase (carboxylating) (EC 2.2.1.6, 4.1.3.18), encoded by hhz:NCTC10839_00363 or hhz:NCTC10839_01273 or hhz:NCTC10839_00364 or hhz:NCTC10839_01274.
- NADPH + H+ + (2S)-2-hydroxy-2-methyl-3-oxobutanoate <-> NADP + (2R)-2,3-dihydroxy-3-methylbutanoate in the cytosol. (R)-2,3-Dihydroxy-3-methylbutanoate:NADP+ oxidoreductase (isomerizing) (EC 1.1.1.86), encoded by hih:NF38_01720.
- (2R)-2,3-dihydroxy-3-methylbutanoate -> H2O + 3-Methyl-2-oxobutanoate in the cytosol. (R)-2,3-Dihydroxy-3-methylbutanoate hydro-lyase (EC 4.2.1.9), encoded by hit:NTHI0895.
- L-Valine + Pyruvate <-> 3-Methyl-2-oxobutanoate + L-Alanine in the cytosol. Valine--Pyruvate Aminotransferase (EC 2.6.1.66), encoded by lhk:LHK_02491 or hip:CGSHiEE_01630.
- H2O + Acetyl-CoA + 3-Methyl-2-oxobutanoate -> CoA + H+ + 2-Isopropylmalate in the cytosol. 2-Isopropylmalate Synthase (EC 2.3.3.13, 4.1.3.12), encoded by hay:C3V42_02340.
- 2-Isopropylmalate <-> H2O + 2-Isopropylmaleate in the cytosol. Isopropylmalate Isomerase (EC 4.2.1.33), encoded by hpr:PARA_09730 or hay:C3V42_02330.
- 3-Isopropylmalate <-> 2-Isopropylmaleate + H2O in the cytosol. Isopropylmalate Isomerase (EC 4.2.1.33), encoded by hpr:PARA_09730 or hay:C3V42_02330.
- (2S)-2-hydroxy-2-methyl-3-oxobutanoate <-> 2-Oxo-3-hydroxyisovalerate in the cytosol. (S)-2-Acetolactate methylmutase (EC 1.1.1.86, 5.4.99.3), encoded by hih:NF38_01720.
- NADP + 2,3-Dihydroxy-isovalerate <-> NADPH + H+ + 2-Oxo-3-hydroxyisovalerate in the cytosol. (R)-2,3-Dihydroxy-3-methylbutanoate:NADP+ oxidoreductase (EC 1.1.1.86), encoded by hih:NF38_01720.
- D-Citramalate <-> H2O + Citraconate in the cytosol. (R)-2-Methylmalate Hydro-Lyase (EC 4.2.1.35), encoded by hpr:PARA_09730 or hay:C3V42_02330.
- Citraconate + H2O <-> D-erythro-3-Methylmalate in the cytosol. 2-methylmaleate hydratase, encoded by hpr:PARA_09730 or hay:C3V42_02330.
- NAD + D-erythro-3-Methylmalate -> NADH + CO2 + 2-Oxobutyrate in the cytosol. (2R,3S)-3-methylmalate:NAD+ oxidoreductase (EC 1.1.1.85), encoded by hpr:PARA_09750.
- Pyruvate + H+ + 2-Oxobutyrate <-> CO2 + 2-Aceto-2-hydroxybutanoate in the cytosol. Acetolactate Synthase (EC 2.2.1.6), encoded by hhz:NCTC10839_00363 or hhz:NCTC10839_01273 or hhz:NCTC10839_00364 or hhz:NCTC10839_01274.
- 2-Aceto-2-hydroxybutanoate <-> (R)-3-Hydroxy-3-methyl-2-oxopentanoate in the cytosol. (S)-2-Aceto-2-hydroxybutanoate:NADP+ oxidoreductase (isomerizing) (EC 1.1.1.86, 5.4.99.3), encoded by hih:NF38_01720.
- NADP + 2,3-Dihydroxy-3-methylvalerate <-> NADPH + H+ + (R)-3-Hydroxy-3-methyl-2-oxopentanoate in the cytosol. (R)-2,3-Dihydroxy-3-methylpentanoate:NADP+ oxidoreductase (EC 1.1.1.86), encoded by hih:NF38_01720.
- NAD + 3-Isopropylmalate <-> 2-isopropyl-3-oxosuccinate + NADH + H+ in the cytosol. (2R,3S)-3-isopropylmalate:NAD+ oxidoreductase (EC 1.1.1.85), encoded by hpr:PARA_09750.
- 2,3-Dihydroxy-3-methylvalerate -> H2O + 3MOP in the cytosol. Dihydroxy-Acid Dehydratase (EC 4.2.1.9), encoded by hit:NTHI0895.

Subsystem: Valine, leucine and isoleucine biosynthesis